De Novo Triacylglycerol Biosynthesis TG(20:3(5Z,8Z,11Z)/20:3(5Z,8Z,11Z)/22:6(4Z,7Z,10Z,13Z,16Z,19Z)) (SMP0091876, PW092897)

Organism: Rattus norvegicus
Category: Metabolic

Reactions and transport
1. NADH + Dihydroxyacetone phosphate + Hydrogen Ion => NAD + Glycerol 3-phosphate; catalysed by Glycerol-3-phosphate dehydrogenase [NAD(+)], cytoplasmic (Gpd1l)
2. Meadoyl-CoA + Glycerol 3-phosphate => Coenzyme A + LPA(20:3(5Z,8Z,11Z)/0:0); catalysed by Glycerol-3-phosphate acyltransferase 2, mitochondrial (Gpat2)
3. Transport: LPA(20:3(5Z,8Z,11Z)/0:0) [Mitochondrial Outer Membrane] => LPA(20:3(5Z,8Z,11Z)/0:0) [Endoplasmic Reticulum Membrane]
4. Meadoyl-CoA + LPA(20:3(5Z,8Z,11Z)/0:0) => Coenzyme A + PA(20:3(5Z,8Z,11Z)/20:3(5Z,8Z,11Z)); catalysed by 1-acylglycerol-3-phosphate O-acyltransferase 1
5. Water + PA(20:3(5Z,8Z,11Z)/20:3(5Z,8Z,11Z)) => DG(20:3(5Z,8Z,11Z)/20:3(5Z,8Z,11Z)/0:0) + Phosphate; catalysed by Lipin 2
6. Docosahexaenoyl-CoA + DG(20:3(5Z,8Z,11Z)/20:3(5Z,8Z,11Z)/0:0) => Coenzyme A + TG(20:3(5Z,8Z,11Z)/20:3(5Z,8Z,11Z)/22:6(4Z,7Z,10Z,13Z,16Z,19Z)); catalysed by Diacylglycerol O-acyltransferase (Dgat1)

Linked pathways
Glycolysis via Dihydroxyacetone phosphate

Proteins
Glycerol-3-phosphate dehydrogenase [NAD(+)] (Gpd1l, D3ZAP9); Glycerol-3-phosphate acyltransferase 2, mitochondrial (Gpat2, D3ZI76); 1-acylglycerol-3-phosphate O-acyltransferase 1; Lipin 2; Diacylglycerol O-acyltransferase 1 (Dgat1, Q9ERM3)

Metabolites
Coenzyme A; DG(20:3(5Z,8Z,11Z)/20:3(5Z,8Z,11Z)/0:0); Dihydroxyacetone phosphate; Docosahexaenoyl-CoA; Glycerol 3-phosphate; Hydrogen Ion; LPA(20:3(5Z,8Z,11Z)/0:0); Meadoyl-CoA; NAD; NADH; PA(20:3(5Z,8Z,11Z)/20:3(5Z,8Z,11Z)); Phosphate; TG(20:3(5Z,8Z,11Z)/20:3(5Z,8Z,11Z)/22:6(4Z,7Z,10Z,13Z,16Z,19Z)); Water

Description
A triglyceride (TG, triacylglycerol, TAG, or triacylglyceride) is an ester derived from glycerol and three fatty acids. Triglycerides are the main constituents of body fat in humans and other animals, as well as vegetable fat. They are also present in the blood to enable the bidirectional transference of adipose fat and blood glucose from the liver, and are a major component of human skin oils (Wikipedia). De novo biosynthesis of triglycerides is also known as the phosphatidic acid pathway, and it is mainly associated with the liver and adipose tissue. All membrane-localized enzymes are coloured dark green in the image. First, dihydroxyacetone phosphate (or glycerone phosphate) from glycolysis is used by the cytosolic enzyme glycerol-3-phosphate dehydrogenase [NAD(+)] to synthesize sn-glycerol 3-phosphate. Second, the mitochondrial outer membrane enzyme glycerol-3-phosphate acyltransferase esterifies an acyl-group to the sn-1 position of sn-glycerol 3-phosphate to form 1-acyl-sn-glycerol 3-phosphate (lysophosphatidic acid or LPA). The next three steps are localized to the endoplasmic reticulum membrane. The enzyme 1-acyl-sn-glycerol-3-phosphate acyltransferase converts LPA into phosphatidic acid (1,2-diacyl-sn-glycerol 3-phosphate) by esterifying an acyl-group to the sn-2 position of the glycerol backbone. Next, magnesium-dependent phosphatidate phosphatase catalyzes the conversion of phosphatidic acid into diacylglycerol. Last, the enzyme diacylglycerol O-acyltransferase synthesizes triacylglycerol from diacylglycerol and a fatty acyl-CoA.